Metabolic pathways - Pseudomonas donghuensis (part 7 of 10)
KEGG pathway pdw01100
Organism: Pseudomonas donghuensis (Prokaryotes > Bacteria > other Gammaproteobacteria > Pseudomonas)
Derived from the reference map by orthology, which does not show that the pathway is active here.

[Further reactions]
  Ammonia <=> L-Glutamine. ATP + L-Glutamate + Ammonia <=> ADP + Orthophosphate + L-Glutamine (R00253, EC 6.3.1.2). Catalysed by glutamine synthetase: BV82_0635, BV82_0724, BV82_0844, BV82_1345, BV82_1641, BV82_1642, BV82_2183, glnA (BV82_2619).
  L-Aspartate 4-semialdehyde <=> L-2,4-Diaminobutanoate. L-Glutamate + L-Aspartate 4-semialdehyde <=> 2-Oxoglutarate + L-2,4-Diaminobutanoate (R06977, EC 2.6.1.76). Catalysed by diaminobutyrate-2-oxoglutarate transaminase: BV82_1016.
  Propanoyl-CoA <=> Propenoyl-CoA. Electron-transferring flavoprotein + Propanoyl-CoA <=> Reduced electron-transferring flavoprotein + Propenoyl-CoA (R04432, EC 1.3.8.1). Catalysed by butyryl-CoA dehydrogenase: BV82_1126.
  3-Oxopropanoate <=> Acetyl-CoA. 3-Oxopropanoate + CoA + NAD+ <=> Acetyl-CoA + CO2 + NADH + H+ (R00705, EC 1.2.1.18, 1.2.1.27). Catalysed by malonate-semialdehyde dehydrogenase (acetylating) / methylmalonate-semialdehyde dehydrogenase: BV82_0008, BV82_2921.
  3-Oxopropanoate <=> Acetyl-CoA. 3-Oxopropanoate + CoA + NADP+ <=> Acetyl-CoA + CO2 + NADPH + H+ (R00706, EC 1.2.1.18). Catalysed by malonate-semialdehyde dehydrogenase (acetylating) / methylmalonate-semialdehyde dehydrogenase: BV82_0008, BV82_2921.
  Reduced FMN <=> FMN. Reduced FMN + NAD+ <=> FMN + NADH + H+ (R05705, EC 1.5.1.36, 1.5.1.39). Catalysed by FMN reductase [NAD(P)H]: BV82_3628; 4-hydroxyphenylacetate 3-hydroxylase, reductase component: BV82_1424.
  Acetoacetate <=> (R)-3-Hydroxybutanoate. (R)-3-Hydroxybutanoate + NAD+ <=> Acetoacetate + NADH + H+ (R01361, EC 1.1.1.30). Catalysed by 3-hydroxybutyrate dehydrogenase: hbdH (BV82_3009).
  1-Dephospho-KDO2-lipid A <=> 1-PEtN-KDO2-lipid A. Phosphatidylethanolamine + 1-Dephospho-KDO2-lipid A <=> Diacylglycerol + 1-PEtN-KDO2-lipid A (R12202, EC 2.7.8.43). Catalysed by lipid A ethanolaminephosphotransferase: BV82_0671.
  3-Aminopropanal <=> beta-Alanine. 3-Aminopropanal + NAD+ + H2O <=> beta-Alanine + NADH + H+ (R00904, EC 1.2.1.3). Catalysed by aldehyde dehydrogenase (NAD+): BV82_5128.
  8-Amino-7-(carboxyamino)nonanoate <=> Dethiobiotin. 8-Amino-7-(carboxyamino)nonanoate + ATP <=> Dethiobiotin + ADP + Orthophosphate (R12934, EC 6.3.3.3). Catalysed by dethiobiotin synthetase: bioD.
  CDP-4-dehydro-6-deoxy-D-glucose <=> CDP-4-dehydro-3,6-dideoxy-D-glucose. CDP-4-dehydro-3,6-dideoxy-D-glucose + NAD+ + H2O <=> CDP-4-dehydro-6-deoxy-D-glucose + NADH + H+ (R03391, EC 1.17.1.1). Catalysed by CDP-4-dehydro-6-deoxyglucose reductase, E3: BV82_1612.
  CDP-4-dehydro-6-deoxy-D-glucose <=> CDP-4-dehydro-3,6-dideoxy-D-glucose. CDP-4-dehydro-3,6-dideoxy-D-glucose + NADP+ + H2O <=> CDP-4-dehydro-6-deoxy-D-glucose + NADPH + H+ (R03392, EC 1.17.1.1). Catalysed by CDP-4-dehydro-6-deoxyglucose reductase, E3: BV82_1612.
  1D-myo-Inositol 3-phosphate <=> myo-Inositol. 1D-myo-Inositol 3-phosphate + H2O <=> myo-Inositol + Orthophosphate (R01187, EC 3.1.3.25). Catalysed by myo-inositol-1(or 4)-monophosphatase: BV82_0249.
  5-Hydroxy-L-tryptophan <=> Serotonin. 5-Hydroxy-L-tryptophan <=> Serotonin + CO2 (R02701, EC 4.1.1.28). Catalysed by aromatic-L-amino-acid/L-tryptophan decarboxylase: BV82_1422.
  3,4-Dihydroxy-L-phenylalanine <=> Dopamine. 3,4-Dihydroxy-L-phenylalanine <=> Dopamine + CO2 (R02080, EC 4.1.1.28). Catalysed by aromatic-L-amino-acid/L-tryptophan decarboxylase: BV82_1422.
  (S)-Malate <=> Pyruvate + CO2. (S)-Malate + NADP+ <=> Pyruvate + CO2 + NADPH + H+ (R00216, EC 1.1.1.40). Catalysed by malate dehydrogenase (oxaloacetate-decarboxylating)(NADP+): BV82_2559.
  UDP-alpha-D-galactose <=> UDP-glucose. UDP-glucose <=> UDP-alpha-D-galactose (R00291, EC 5.1.3.2). Catalysed by UDP-glucose 4-epimerase: BV82_5002.
  sn-Glycerol 3-phosphate <=> 1-Acyl-sn-glycerol 3-phosphate. sn-Glycerol 3-phosphate + Acyl-CoA <=> 1-Acyl-sn-glycerol 3-phosphate + CoA (R00851, EC 2.3.1.15). Catalysed by glycerol-3-phosphate O-acyltransferase: plsB (BV82_0514).
  1-Acyl-sn-glycerol 3-phosphate <=> Phosphatidate. Phosphatidate + CoA <=> 1-Acyl-sn-glycerol 3-phosphate + Acyl-CoA (R02241, EC 2.3.1.51). Catalysed by 1-acyl-sn-glycerol-3-phosphate acyltransferase: BV82_2306, BV82_4125.
  (S)-1-Pyrroline-5-carboxylate <=> L-Proline. L-Proline + NAD+ <=> (S)-1-Pyrroline-5-carboxylate + NADH + H+ (R01248, EC 1.5.1.2). Catalysed by pyrroline-5-carboxylate reductase: BV82_2548.
  N6-Hydroxy-L-lysine <=> N6-Acetyl-N6-hydroxy-L-lysine. Acetyl-CoA + N6-Hydroxy-L-lysine <=> CoA + N6-Acetyl-N6-hydroxy-L-lysine (R03168, EC 2.3.1.102). Catalysed by acetyl CoA:N6-hydroxylysine acetyl transferase: BV82_1007.
  alpha-Carotene <=> Zeinoxanthin. alpha-Carotene + 2 Reduced ferredoxin + H+ + Oxygen <=> Zeinoxanthin + 2 Oxidized ferredoxin + H2O (R07530, EC 1.14.15.24). Catalysed by beta-carotene 3-hydroxylase: BV82_2968.
  Canthaxanthin <=> Phoenicoxanthin. Canthaxanthin + 2 Reduced ferredoxin + H+ + Oxygen <=> Phoenicoxanthin + 2 Oxidized ferredoxin + H2O (R07568, EC 1.14.15.24). Catalysed by beta-carotene 3-hydroxylase: BV82_2968.
  Phoenicoxanthin <=> Astaxanthin. Phoenicoxanthin + 2 Reduced ferredoxin + H+ + Oxygen <=> Astaxanthin + 2 Oxidized ferredoxin + H2O (R07572, EC 1.14.15.24). Catalysed by beta-carotene 3-hydroxylase: BV82_2968.
  Prephenate <=> 3-(4-Hydroxyphenyl)pyruvate. Prephenate + NAD+ <=> 3-(4-Hydroxyphenyl)pyruvate + CO2 + NADH + H+ (R01728, EC 1.3.1.12). Catalysed by cyclohexadieny/prephenate dehydrogenase / 3-phosphoshikimate 1-carboxyvinyltransferase: BV82_4177.
  Siroheme <=> 12,18-Didecarboxysiroheme. Siroheme <=> 12,18-Didecarboxysiroheme + 2 CO2 (R12000, EC 4.1.1.111). Catalysed by siroheme decarboxylase: BV82_3254, BV82_3255, BV82_3256, BV82_3257.
  L-Arogenate <=> L-Phenylalanine. L-Arogenate <=> L-Phenylalanine + H2O + CO2 (R00691, EC 4.2.1.51). Catalysed by chorismate mutase / prephenate dehydratase: pheA.
  L-Ornithine <=> Putrescine. L-Ornithine <=> Putrescine + CO2 (R00670, EC 4.1.1.17). Catalysed by ornithine decarboxylase: BV82_0277.
  Thiosulfate <=> Tetrathionate. 2 Thiosulfate + 2 Ferricytochrome c <=> Tetrathionate + 2 Ferrocytochrome c (R00029, EC 1.8.2.2). Catalysed by thiosulfate dehydrogenase: BV82_1471, BV82_4393.
  UDP-N-acetyl-alpha-D-glucosamine <=> UDP-N-acetyl-D-mannosamine (R00420, EC 5.1.3.14). Catalysed by UDP-N-acetylglucosamine 2-epimerase (non-hydrolysing): wecB (BV82_4171).
  Hexadecanoic acid <=> Palmitoyl-CoA. ATP + Hexadecanoic acid + CoA <=> AMP + Palmitoyl-CoA + Diphosphate (R01280, EC 6.2.1.3). Catalysed by long-chain-fatty-acid---CoA ligase: fadD2 (BV82_0721), fadD1 (BV82_0722).
  Ubiquinone + NADH + H+ => Ubiquinol + NAD+. Ubiquinone + NADH + H+ + 4 H+ <=> Ubiquinol + NAD+ + 4 H+ (R11945, EC 7.1.1.2). Catalysed by NADH-quinone oxidoreductase subunit A: BV82_1235; NADH-quinone oxidoreductase subunit B: BV82_1234; NADH-quinone oxidoreductase subunit E: nuoE (BV82_1232); NADH-quinone oxidoreductase subunit F: nuoF (BV82_1231); NADH-quinone oxidoreductase subunit G: nuoG (BV82_1230); NADH-quinone oxidoreductase subunit H: nuoH (BV82_1229); NADH-quinone oxidoreductase subunit I: nuoI (BV82_1228); NADH-quinone oxidoreductase subunit J: nuoJ (BV82_1227); NADH-quinone oxidoreductase subunit K: nuoK (BV82_1226); NADH-quinone oxidoreductase subunit L: nuoL (BV82_1225); NADH-quinone oxidoreductase subunit M: nuoM (BV82_1224); NADH-quinone oxidoreductase subunit N: nuoN (BV82_1223); NADH-quinone oxidoreductase subunit C/D: nuoC (BV82_1233).
  D-Ribose 5-phosphate <=> 5-Phospho-alpha-D-ribose 1-diphosphate. ATP + D-Ribose 5-phosphate <=> AMP + 5-Phospho-alpha-D-ribose 1-diphosphate (R01049, EC 2.7.6.1). Catalysed by ribose-phosphate pyrophosphokinase: BV82_0107.
  2-Oxoadipate <=> Glutaryl-CoA. 2-Oxoadipate + CoA + NAD+ <=> Glutaryl-CoA + CO2 + NADH + H+ (R01933, EC 1.2.1.-). Catalysed by dihydrolipoyl dehydrogenase: lpdA; 2-oxoglutarate dehydrogenase E2 component (dihydrolipoamide succinyltransferase): odhB.
  3-Dehydroshikimate <=> 3,4-Dihydroxybenzoate. 3-Dehydroshikimate <=> 3,4-Dihydroxybenzoate + H2O (R01627, EC 4.2.1.118). Catalysed by 3-dehydroshikimate dehydratase: BV82_0035.
  Malonyl-[acyl-carrier protein] + Hexadecanoyl-[acp] <=> 3-Oxostearoyl-[acp]. Hexadecanoyl-[acp] + Malonyl-[acyl-carrier protein] <=> 3-Oxostearoyl-[acp] + Acyl-carrier protein + CO2 (R07762, EC 2.3.1.179, 2.3.1.41). Catalysed by 3-oxoacyl-[acyl-carrier-protein] synthase I: fabB, BV82_2579; 3-oxoacyl-[acyl-carrier-protein] synthase II: BV82_2576, fabF.
  3-Oxostearoyl-[acp] <=> (3R)-3-Hydroxyoctadecanoyl-[acyl-carrier protein]. 3-Oxostearoyl-[acp] + NADPH + H+ <=> (3R)-3-Hydroxyoctadecanoyl-[acyl-carrier protein] + NADP+ (R07763, EC 1.1.1.100). Catalysed by 3-oxoacyl-[acyl-carrier protein] reductase: fabG, BV82_2899, BV82_4112, BV82_4707.
  (3R)-3-Hydroxyoctadecanoyl-[acyl-carrier protein] <=> (2E)-Octadecenoyl-[acp]. (3R)-3-Hydroxyoctadecanoyl-[acyl-carrier protein] <=> (2E)-Octadecenoyl-[acp] + H2O (R07764, EC 2.3.1.-, 4.2.1.-). Catalysed by 3-hydroxyacyl-[acyl-carrier-protein] dehydratase: fabZ.
  Retinol <=> Retinal. Retinol + NAD+ <=> Retinal + NADH + H+ (R02124, EC 1.1.1.1). Catalysed by S-(hydroxymethyl)glutathione dehydrogenase / alcohol dehydrogenase: BV82_0554.
  Links beta-Carotene and Zeaxanthin. beta-Carotene + 4 Reduced ferredoxin + 2 H+ + 2 Oxygen <=> Zeaxanthin + 4 Oxidized ferredoxin + 2 H2O (R09747, EC 1.14.15.24). Catalysed by beta-carotene 3-hydroxylase: BV82_2968.
  CoA <=> Acyl-carrier protein. CoA + Apo-[acyl-carrier protein] <=> Adenosine 3',5'-bisphosphate + Acyl-carrier protein (R01625, EC 2.7.8.7). Catalysed by enterobactin synthetase component D / holo-[acyl-carrier protein] synthase: BV82_4323.
  Acyl-carrier protein <=> Pantetheine 4'-phosphate. Acyl-carrier protein + H2O <=> Pantetheine 4'-phosphate + Apo-[acyl-carrier protein] (R01623, EC 3.1.4.14). Catalysed by acyl carrier protein phosphodiesterase: BV82_4590.
  Pantetheine 4'-phosphate <=> Dephospho-CoA. Dephospho-CoA + H2O <=> Pantetheine 4'-phosphate + AMP (R03036, EC 3.6.1.9). Catalysed by nucleoside triphosphate diphosphatase: mazG (BV82_4299).
  Acetoacetyl-CoA <=> Acetoacetate. Succinyl-CoA + Acetoacetate <=> Succinate + Acetoacetyl-CoA (R00410, EC 2.8.3.5). Catalysed by 3-oxoacid CoA-transferase subunit A: BV82_3399; 3-oxoacid CoA-transferase subunit B: BV82_3398.
  Acetoacetyl-CoA <=> Acetoacetate. ATP + Acetoacetate + CoA <=> AMP + Diphosphate + Acetoacetyl-CoA (R01357, EC 6.2.1.16). Catalysed by acetoacetyl-CoA synthetase: BV82_3011.
  Acetoacetyl-CoA <=> (S)-3-Hydroxybutanoyl-CoA. (S)-3-Hydroxybutanoyl-CoA + NADP+ <=> Acetoacetyl-CoA + NADPH + H+ (R01976, EC 1.1.1.157). Catalysed by 3-hydroxybutyryl-CoA dehydrogenase: BV82_3194, paaC.
  (S)-3-Hydroxybutanoyl-CoA <=> (R)-3-Hydroxybutanoyl-CoA (R03276, EC 5.1.2.3). Catalysed by 3-hydroxyacyl-CoA dehydrogenase / enoyl-CoA hydratase / 3-hydroxybutyryl-CoA epimerase / enoyl-CoA isomerase: fadB.
  (R)-3-Hydroxybutanoyl-CoA <=> Poly-beta-hydroxybutyrate. n (R)-3-Hydroxybutanoyl-CoA <=> Poly-beta-hydroxybutyrate + n CoA (R04254, EC 2.3.1.304). Catalysed by poly[(R)-3-hydroxyalkanoate] polymerase subunit PhaC: phaC (BV82_2658), phaC (BV82_2660).
  Crotonoyl-CoA <=> Butanoyl-CoA. Butanoyl-CoA + NAD+ <=> Crotonoyl-CoA + NADH + H+ (R01171, EC 1.3.1.44). Catalysed by enoyl-[acyl-carrier protein] reductase / trans-2-enoyl-CoA reductase (NAD+): BV82_0177.
  3-Oxopropanoate <=> beta-Alanine. L-Alanine + 3-Oxopropanoate <=> Pyruvate + beta-Alanine (R00907, EC 2.6.1.18). Catalysed by beta-alanine--pyruvate transaminase: BV82_2920.
  Propanoyl-CoA <=> Propanoyl phosphate. Propanoyl-CoA + Orthophosphate <=> Propanoyl phosphate + CoA (R00921, EC 2.3.1.8). Catalysed by phosphate acetyltransferase: pta.
  Propanoyl-CoA <=> 2-Methylacetoacetyl-CoA. Propanoyl-CoA + Acetyl-CoA <=> CoA + 2-Methylacetoacetyl-CoA (R00927, EC 2.3.1.16). Catalysed by acetyl-CoA acyltransferase: fadA.
  Propanoyl-CoA <=> Enzyme N6-(S-propyldihydrolipoyl)lysine. Propanoyl-CoA + Enzyme N6-(dihydrolipoyl)lysine <=> CoA + Enzyme N6-(S-propyldihydrolipoyl)lysine (R10998, EC 2.3.1.168). Catalysed by 2-oxoisovalerate dehydrogenase E2 component (dihydrolipoyl transacylase): BV82_0839.
  Fumarate <=> L-Aspartate. L-Aspartate <=> Fumarate + Ammonia (R00490, EC 4.3.1.1). Catalysed by aspartate ammonia-lyase: aspA (BV82_2228).
  L-Glutamate <=> L-Glutamine. L-Glutamine + H2O <=> L-Glutamate + Ammonia (R00256, EC 3.5.1.2, 3.5.1.38, 6.3.5.5). Catalysed by glutaminase: glsB (BV82_3465); carbamoyl-phosphate synthase large subunit: carB; carbamoyl-phosphate synthase small subunit: carA; glutamin-(asparagin-)ase: BV82_3721.
  2-Oxoglutaramate <=> 2-Oxoglutarate. 2-Oxoglutaramate + H2O <=> 2-Oxoglutarate + Ammonia (R00269, EC 3.5.1.3). Catalysed by omega-amidase: BV82_0270.
  L-Glutamate <=> D-Glutamate (R00260, EC 5.1.1.3). Catalysed by glutamate racemase: BV82_0116.
  2-Oxoglutarate <=> L-Glutamate. 2 L-Glutamate + NADP+ <=> L-Glutamine + 2-Oxoglutarate + NADPH + H+ (R00114, EC 1.4.1.13). Catalysed by glutamate synthase (NADPH) large chain: gltB; glutamate synthase (NADPH) small chain: BV82_2569.
  L-Glutamate <=> (S)-1-Pyrroline-5-carboxylate. (S)-1-Pyrroline-5-carboxylate + NAD+ + 2 H2O <=> L-Glutamate + NADH + H+ (R00707, EC 1.2.1.88). Catalysed by RHH-type transcriptional regulator, proline utilization regulon repressor / proline dehydrogenase / delta 1-pyrroline-5-carboxylate dehydrogenase: putA.
  2-Oxoglutarate <=> L-Glutamate. L-Glutamate + NAD+ + H2O <=> 2-Oxoglutarate + Ammonia + NADH + H+ (R00243, EC 1.4.1.2). Catalysed by glutamate dehydrogenase: BV82_3974.
  Glyoxylate <=> 2-Hydroxy-3-oxopropanoate. 2 Glyoxylate <=> 2-Hydroxy-3-oxopropanoate + CO2 (R00013, EC 4.1.1.47). Catalysed by tartronate-semialdehyde synthase: gcl (BV82_0951).
  Glyoxylate <=> Glycolate. Glycolate + NADP+ <=> Glyoxylate + NADPH + H+ (R00465, EC 1.1.1.79). Catalysed by glyoxylate/hydroxypyruvate/2-ketogluconate reductase: BV82_4725.
  (4R)-4-Hydroxy-2-oxoglutarate <=> L-erythro-4-Hydroxyglutamate. L-erythro-4-Hydroxyglutamate + 2-Oxoglutarate <=> (4R)-4-Hydroxy-2-oxoglutarate + L-Glutamate (R05052, EC 2.6.1.1). Catalysed by aspartate aminotransferase: BV82_0795.
  L-erythro-4-Hydroxyglutamate <=> L-1-Pyrroline-3-hydroxy-5-carboxylate. L-1-Pyrroline-3-hydroxy-5-carboxylate + NAD+ + 2 H2O <=> L-erythro-4-Hydroxyglutamate + NADH + H+ (R04444, EC 1.2.1.88). Catalysed by RHH-type transcriptional regulator, proline utilization regulon repressor / proline dehydrogenase / delta 1-pyrroline-5-carboxylate dehydrogenase: putA.
  L-erythro-4-Hydroxyglutamate <=> L-1-Pyrroline-3-hydroxy-5-carboxylate. L-1-Pyrroline-3-hydroxy-5-carboxylate + NADP+ + 2 H2O <=> L-erythro-4-Hydroxyglutamate + NADPH + H+ (R04445, EC 1.2.1.88). Catalysed by RHH-type transcriptional regulator, proline utilization regulon repressor / proline dehydrogenase / delta 1-pyrroline-5-carboxylate dehydrogenase: putA.
  L-erythro-4-Hydroxyglutamate <=> L-4-Hydroxyglutamate semialdehyde. L-erythro-4-Hydroxyglutamate + NADH + H+ <=> L-4-Hydroxyglutamate semialdehyde + NAD+ + H2O (R05051, EC 1.2.1.88). Catalysed by RHH-type transcriptional regulator, proline utilization regulon repressor / proline dehydrogenase / delta 1-pyrroline-5-carboxylate dehydrogenase: putA.
  Glyoxylate <=> Glycolate. Glycolate + Acceptor <=> Glyoxylate + Reduced acceptor (R00476, EC 1.1.99.14). Catalysed by glycolate dehydrogenase FAD-linked subunit: glcD; glycolate dehydrogenase FAD-binding subunit: glcE; glycolate dehydrogenase iron-sulfur subunit: glcF.
  Pyridoxine <=> Pyridoxine phosphate. ATP + Pyridoxine <=> ADP + Pyridoxine phosphate (R01909, EC 2.7.1.35). Catalysed by pyridoxine kinase: pdxY (BV82_2249).
  Hydroxypyruvate <=> 2-Hydroxy-3-oxopropanoate (R01394, EC 5.3.1.22). Catalysed by hydroxypyruvate isomerase: hyi (BV82_0950).
  Glycine <=> L-Threonine. L-Threonine <=> Glycine + Acetaldehyde (R00751, EC 4.1.2.48). Catalysed by threonine aldolase: BV82_1814.
  Glycine <=> Hydrogen cyanide. Glycine + 2 Acceptor <=> Hydrogen cyanide + CO2 + 2 Reduced acceptor (R05704, EC 1.4.99.5). Catalysed by hydrogen cyanide synthase HcnA: hcnA (BV82_2274); hydrogen cyanide synthase HcnB: hcnB (BV82_2273); hydrogen cyanide synthase HcnC: hcnC (BV82_2272).
  Ammonia <=> Hydroxylamine. Ammonia + NAD+ + H2O <=> Hydroxylamine + NADH + H+ (R00143, EC 1.7.99.1). Catalysed by nitrite reductase (NO-forming) / hydroxylamine reductase: BV82_3250.
  Ammonia <=> Carbamoyl phosphate. ATP + Ammonia + HCO3- <=> ADP + Carbamoyl phosphate + H2O (R00150, EC 2.7.2.2). Catalysed by carbamate kinase: arcC (BV82_0370).
  alpha-Aminopropiononitrile <=> Alanine. alpha-Aminopropiononitrile + 2 H2O <=> Alanine + Ammonia (R03542, EC 3.5.5.1). Catalysed by nitrilase: BV82_1177, BV82_2026.
  gamma-Amino-gamma-cyanobutanoate <=> Glutamate. gamma-Amino-gamma-cyanobutanoate + 2 H2O <=> Glutamate + Ammonia (R01887, EC 3.5.5.1). Catalysed by nitrilase: BV82_1177, BV82_2026.
  Oxaloacetate <=> Pyruvate. Oxaloacetate <=> Pyruvate + CO2 (R00217, EC 4.1.1.112). Catalysed by oxaloacetate decarboxylase: BV82_0637.
  Pyruvate <=> (S)-Lactate. (S)-Lactate + 2 Ferricytochrome c <=> Pyruvate + 2 Ferrocytochrome c + 2 H+ (R00196, EC 1.1.2.3). Catalysed by L-lactate dehydrogenase (cytochrome): lldD (BV82_4878).
  Acetate <=> Acetyl-CoA. ATP + Acetate + CoA <=> ADP + Acetyl-CoA + Orthophosphate (R00229, EC 6.2.1.13). Catalysed by acetate---CoA ligase (ADP-forming): BV82_5125.
  Acetate <=> Acetyl adenylate. ATP + Acetate <=> Diphosphate + Acetyl adenylate (R00316, EC 6.2.1.1). Catalysed by acetyl-CoA synthetase: acs, BV82_1123.
  Acetyl adenylate <=> Acetyl-CoA. Acetyl adenylate + CoA <=> AMP + Acetyl-CoA (R00236, EC 6.2.1.1). Catalysed by acetyl-CoA synthetase: acs, BV82_1123.
  Acetaldehyde <=> Acetate. Acetaldehyde + NAD+ + H2O <=> Acetate + NADH + H+ (R00710, EC 1.2.1.3). Catalysed by aldehyde dehydrogenase (NAD+): BV82_5128; alcohol / (R,R)-butanediol / aldehyde dehydrogenase: BV82_5184.
  Acetaldehyde <=> Acetate. Acetaldehyde + NADP+ + H2O <=> Acetate + NADPH + H+ (R00711, EC 1.2.1.-). Catalysed by aldehyde dehydrogenase: BV82_1129, BV82_4952.
  Acetaldehyde <=> Phosphonoacetaldehyde. Phosphonoacetaldehyde + H2O <=> Acetaldehyde + Orthophosphate (R00747, EC 3.11.1.1). Catalysed by phosphonoacetaldehyde hydrolase: BV82_1119.
  D-Ribose 1,5-bisphosphate <=> 5-Phospho-alpha-D-ribose 1-diphosphate. D-Ribose 1,5-bisphosphate + ATP <=> 5-Phospho-alpha-D-ribose 1-diphosphate + ADP (R06836, EC 2.7.4.23). Catalysed by ribose 1,5-bisphosphokinase: phnN (BV82_0826).
  Pyruvate <=> Acetyl-CoA. Pyruvate + CoA + NAD+ <=> Acetyl-CoA + CO2 + NADH + H+ (R00209, EC 1.2.1.104). Catalysed by pyruvate dehydrogenase E1 component: aceE (BV82_1839), mdeB (BV82_4665); dihydrolipoyl dehydrogenase: lpdA; pyruvate dehydrogenase E2 component (dihydrolipoyllysine-residue acetyltransferase): aceF (BV82_1838), BV82_2860.
  Pyruvate <=> (R)-Lactate. (R)-Lactate + Acceptor <=> Pyruvate + Reduced acceptor (R00297, EC 1.1.99.6). Catalysed by D-lactate dehydrogenase: BV82_4879.
  Pyruvate <=> (R)-Lactate. (R)-Lactate + NAD+ <=> Pyruvate + NADH + H+ (R00704, EC 1.1.1.28). Catalysed by D-lactate dehydrogenase: BV82_4306.
  Pyruvate <=> L-Cysteine. L-Cysteine + H2O <=> Hydrogen sulfide + Pyruvate + Ammonia (R00782, EC 4.4.1.1). Catalysed by cystathionine gamma-lyase: BV82_3030.
  L-Cystine <=> Thiocysteine. L-Cystine + H2O <=> Pyruvate + Ammonia + Thiocysteine (R02408, EC 4.4.1.1). Catalysed by cystathionine gamma-lyase: BV82_3030.
  L-Cysteate <=> 3-Sulfopyruvate. L-Cysteate + 2-Oxoglutarate <=> 3-Sulfopyruvate + L-Glutamate (R02433, EC 2.6.1.1). Catalysed by aspartate aminotransferase: BV82_0795.
  D-Alanine <=> D-Alanyl-D-alanine. ATP + 2 D-Alanine <=> ADP + Orthophosphate + D-Alanyl-D-alanine (R01150, EC 6.3.2.4). Catalysed by D-alanine-D-alanine ligase: BV82_4634.
  Pyruvate <=> Mercaptopyruvate. Mercaptopyruvate + Thioredoxin <=> Hydrogen sulfide + Pyruvate + Thioredoxin disulfide (R03105, EC 2.8.1.2). Catalysed by thiosulfate/3-mercaptopyruvate sulfurtransferase: BV82_2524, BV82_2759.
  D-Cysteine <=> Pyruvate. D-Cysteine + H2O <=> Hydrogen sulfide + Ammonia + Pyruvate (R01874, EC 4.4.1.15). Catalysed by D-cysteine desulfhydrase: BV82_1663.
  3-Sulfinylpyruvate <=> 3-Sulfino-L-alanine. 3-Sulfino-L-alanine + 2-Oxoglutarate <=> 3-Sulfinylpyruvate + L-Glutamate (R02619, EC 2.6.1.1). Catalysed by aspartate aminotransferase: BV82_0795.
  L-Cysteine + [Enzyme]-cysteine <=> [Enzyme]-S-sulfanylcysteine. [Enzyme]-cysteine + L-Cysteine <=> [Enzyme]-S-sulfanylcysteine + L-Alanine (R07460, EC 2.8.1.7). Catalysed by cysteine desulfurase: BV82_0253, BV82_1153.
  Mercaptopyruvate <=> L-Cysteine. L-Cysteine + 2-Oxoglutarate <=> Mercaptopyruvate + Glutamate (R00896, EC 2.6.1.1). Catalysed by aspartate aminotransferase: BV82_0795.
  Phosphoenolpyruvate <=> Pyruvate. Nucleoside triphosphate + Pyruvate <=> NDP + Phosphoenolpyruvate (R02320, EC 2.7.1.40). Catalysed by pyruvate kinase: pyk.
  Oxaloacetate <=> L-Aspartate. L-Aspartate + H2O + Oxygen <=> Oxaloacetate + Ammonia + Hydrogen peroxide (R00357, EC 1.4.3.16). Catalysed by L-aspartate oxidase: nadB.
  Glyoxylate <=> Glycolate. Glycolate + NAD+ <=> Glyoxylate + NADH + H+ (R00717, EC 1.1.1.29). Catalysed by glycerate dehydrogenase: BV82_0143.
  2-Oxoglutarate <=> Succinyl-CoA. 2-Oxoglutarate + CoA + NAD+ <=> Succinyl-CoA + CO2 + NADH + H+ (R08549, EC 1.2.1.105). Catalysed by 2-oxoglutarate dehydrogenase E1 component: BV82_1040; dihydrolipoyl dehydrogenase: lpdA; 2-oxoglutarate dehydrogenase E2 component (dihydrolipoamide succinyltransferase): odhB.
  D-Glutamate <=> D-Glutamine. D-Glutamine + H2O <=> D-Glutamate + Ammonia (R01579, EC 3.5.1.2, 3.5.1.38). Catalysed by glutaminase: glsB; glutamin-(asparagin-)ase: BV82_3721.
  5'-Methylthioadenosine <=> 5'-S-Methyl-5'-thioinosine. 5'-Methylthioadenosine + H2O <=> 5'-S-Methyl-5'-thioinosine + Ammonia (R09660, EC 3.5.4.31). Catalysed by 5-methylthioadenosine/S-adenosylhomocysteine deaminase: BV82_4182.
  Succinate semialdehyde <=> 2,4-Dihydroxyhept-2-enedioate. Succinate semialdehyde + Pyruvate <=> 2,4-Dihydroxyhept-2-enedioate (R01647, EC 4.1.2.52). Catalysed by 4-hydroxy-2-oxoheptanedioate aldolase: hpaI (BV82_3354).
  2-Methylpropanoyl-CoA <=> 2-Methylprop-2-enoyl-CoA. 2-Methylpropanoyl-CoA + Acceptor <=> 2-Methylprop-2-enoyl-CoA + Reduced acceptor (R02661, EC 1.3.8.1, 1.3.8.7). Catalysed by butyryl-CoA dehydrogenase: BV82_1126; acyl-CoA dehydrogenase: BV82_1204, BV82_5124.
  2-Methylprop-2-enoyl-CoA <=> (S)-3-Hydroxyisobutyryl-CoA. 2-Methylprop-2-enoyl-CoA + H2O <=> (S)-3-Hydroxyisobutyryl-CoA (R04224, EC 4.2.1.17). Catalysed by enoyl-CoA hydratase: BV82_1127, BV82_5061; 3-hydroxyacyl-CoA dehydrogenase / enoyl-CoA hydratase / 3-hydroxybutyryl-CoA epimerase / enoyl-CoA isomerase: fadB.
  (S)-3-Hydroxyisobutyrate <=> (S)-Methylmalonate semialdehyde. (S)-3-Hydroxyisobutyrate + NAD+ <=> (S)-Methylmalonate semialdehyde + NADH + H+ (R05066, EC 1.1.1.31). Catalysed by 3-hydroxyisobutyrate dehydrogenase: mmsB (BV82_0009).
  (S)-Methylmalonate semialdehyde <=> Propanoyl-CoA. (S)-Methylmalonate semialdehyde + CoA + NAD+ <=> Propanoyl-CoA + CO2 + NADH + H+ (R00935, EC 1.2.1.27). Catalysed by malonate-semialdehyde dehydrogenase (acetylating) / methylmalonate-semialdehyde dehydrogenase: BV82_0008, BV82_2921.
  (S)-Methylmalonate semialdehyde <=> Methylmalonate. (S)-Methylmalonate semialdehyde + NAD+ + H2O <=> Methylmalonate + NADH + H+ (R03869, EC 1.2.1.3). Catalysed by aldehyde dehydrogenase (NAD+): BV82_5128.
  (S)-Methylmalonate semialdehyde <=> L-3-Aminoisobutanoate. L-Alanine + (S)-Methylmalonate semialdehyde <=> Pyruvate + L-3-Aminoisobutanoate (R04187, EC 2.6.1.18). Catalysed by beta-alanine--pyruvate transaminase: BV82_2920.
  2-Methylpropanoyl-CoA <=> [Dihydrolipoyllysine-residue (2-methylpropanoyl)transferase] S-(2-methylpropanoyl)dihydrolipoyllysine. 2-Methylpropanoyl-CoA + Enzyme N6-(dihydrolipoyl)lysine <=> CoA + [Dihydrolipoyllysine-residue (2-methylpropanoyl)transferase] S-(2-methylpropanoyl)dihydrolipoyllysine (R02662, EC 2.3.1.168). Catalysed by 2-oxoisovalerate dehydrogenase E2 component (dihydrolipoyl transacylase): BV82_0839.
  D-Phenylalanine <=> Phenylpyruvate. D-Phenylalanine + H2O + Quinone <=> Phenylpyruvate + Ammonia + Hydroquinone (R01374, EC 1.4.5.1). Catalysed by D-amino-acid dehydrogenase: BV82_0931, dadA (BV82_2153).
  Phenylpyruvate <=> 2-Hydroxyphenylacetate. Phenylpyruvate + Oxygen <=> 2-Hydroxyphenylacetate + CO2 (R01372, EC 1.13.11.27). Catalysed by 4-hydroxyphenylpyruvate dioxygenase: hppD.
  L-Phenylalanine <=> 2-Phenylacetamide. L-Phenylalanine + Oxygen <=> 2-Phenylacetamide + CO2 + H2O (R00690, EC 1.13.12.9). Catalysed by phenylalanine 2-monooxygenase: BV82_3963.
  2-Phenylacetamide <=> Phenylacetic acid. 2-Phenylacetamide + H2O <=> Phenylacetic acid + Ammonia (R02540, EC 3.5.1.4). Catalysed by amidase: BV82_3501, BV82_4348.
  Phenylacetic acid <=> Phenylacetaldehyde. Phenylacetaldehyde + NAD+ + H2O <=> Phenylacetic acid + NADH + H+ (R02536, EC 1.2.1.39). Catalysed by phenylacetaldehyde dehydrogenase: BV82_0152, BV82_1420.
  L-Phenylalanine <=> N-Acetyl-L-phenylalanine. Acetyl-CoA + L-Phenylalanine <=> CoA + N-Acetyl-L-phenylalanine (R00693, EC 2.3.1.53). Catalysed by L-phenylalanine/L-methionine N-acetyltransferase: BV82_3725.
  L-Phenylalanine <=> 2-Phenylacetamide. L-Phenylalanine + Oxygen <=> 2-Phenylacetamide + CO2 (R00698, EC 1.11.1.21). Catalysed by catalase-peroxidase: katG (BV82_3506).
  L-Phenylalanine <=> Phenethylamine. L-Phenylalanine <=> Phenethylamine + CO2 (R00699, EC 4.1.1.28). Catalysed by aromatic-L-amino-acid/L-tryptophan decarboxylase: BV82_1422.
  L-Phenylalanine <=> L-Tyrosine. Tetrahydrobiopterin + L-Phenylalanine + Oxygen <=> Dihydrobiopterin + L-Tyrosine + H2O (R01795, EC 1.14.16.1). Catalysed by phenylalanine-4-hydroxylase: BV82_0797.
  4-Hydroxyphenylacetaldehyde <=> 4-Hydroxyphenylacetate. 4-Hydroxyphenylacetaldehyde + NAD+ + H2O <=> 4-Hydroxyphenylacetate + NADH + H+ (R02695, EC 1.2.1.39). Catalysed by phenylacetaldehyde dehydrogenase: BV82_0152, BV82_1420.
  4-Hydroxyphenylacetate <=> 3,4-Dihydroxyphenylacetate. 4-Hydroxyphenylacetate + Oxygen + NADH + H+ <=> 3,4-Dihydroxyphenylacetate + NAD+ + H2O (R02698, EC 1.14.14.9). Catalysed by 4-hydroxyphenylacetate 3-monooxygenase: BV82_1320; 4-hydroxyphenylacetate 3-hydroxylase, reductase component: BV82_1424; 4-hydroxyphenylacetate 3-monooxygenase: BV82_1423.
  Mandelonitrile <=> Prunasin. Prunasin + H2O <=> Mandelonitrile + D-Glucose (R02558, EC 3.2.1.21). Catalysed by beta-glucosidase: bglX (BV82_4523).
  Prunasin <=> Amygdalin. Prunasin + D-Glucose <=> Amygdalin + H2O (R02985, EC 3.2.1.21). Catalysed by beta-glucosidase: bglX.
  Quercetin <=> Isoquercitrin. Isoquercitrin + H2O <=> Quercetin + beta-D-Glucose (R13065, EC 3.2.1.21). Catalysed by beta-glucosidase: bglX.
  4-Coumaryl alcohol <=> p-Hydroxyphenyl lignin (R04007, EC 1.11.1.21). Catalysed by catalase-peroxidase: katG.
  Coniferyl alcohol <=> Guaiacyl lignin (R02596, EC 1.11.1.21). Catalysed by catalase-peroxidase: katG.
  Sinapyl alcohol <=> Syringyl lignin (R03919, EC 1.11.1.21). Catalysed by catalase-peroxidase: katG.
  Itaconate <=> Itaconyl-CoA. ATP + Itaconate + CoA <=> ADP + Orthophosphate + Itaconyl-CoA (R02404, EC 6.2.1.5). Catalysed by succinyl-CoA synthetase alpha subunit: sucD; succinyl-CoA synthetase beta subunit: sucC.
